# Cardiolipin Biosynthesis CL(8:0/12:0/i-14:0/24:0) (SMP0668377)

Organism: Rattus norvegicus
Category: Metabolite Pathway / Metabolic
Propagated by homology from SMP0227379

## Description
Cardiolipin (CL) is an important component of the inner mitochondrial membrane where it constitutes about 20% of the total lipid composition. It is essential for the optimal function of numerous enzymes that are involved in mitochondrial energy metabolism (Wikipedia). Cardiolipin biosynthesis occurs mainly in the mitochondria, but there also exists an alternative synthesis route for CDP-diacylglycerol that takes place in the endoplasmic reticulum. This second route may supplement this pathway. All membrane-localized enzymes are coloured dark green in the image. First, dihydroxyacetone phosphate (or glycerone phosphate) from glycolysis is used by the cytosolic enzyme glycerol-3-phosphate dehydrogenase [NAD(+)] to synthesize sn-glycerol 3-phosphate. Second, the mitochondrial outer membrane enzyme glycerol-3-phosphate acyltransferase esterifies an acyl-group to the sn-1 position of sn-glycerol 3-phosphate to form 1-acyl-sn-glycerol 3-phosphate (lysophosphatidic acid or LPA). Third, the enzyme 1-acyl-sn-glycerol-3-phosphate acyltransferase converts LPA into phosphatidic acid (PA or 1,2-diacyl-sn-glycerol 3-phosphate) by esterifying an acyl-group to the sn-2 position of the glycerol backbone. PA is then transferred to the inner mitochondrial membrane to continue cardiolipin synthesis. Fourth, magnesium-dependent phosphatidate cytidylyltransferase catalyzes the conversion of PA into CDP-diacylglycerol. Fifth, CDP-diacylglycerol--glycerol-3-phosphate 3-phosphatidyltransferase synthesizes phosphatidylglycerophosphate (PGP). Sixth, phosphatidylglycerophosphatase and protein-tyrosine phosphatase dephosphorylates PGP to form phosphatidylglycerol (PG). Last, cardiolipin synthase catalyzes the synthesis of cardiolipin by transferring a phosphatidyl group from a second CDP-diacylglycerol to PG. It requires a divalent metal cation cofactor.

## References
PMID 15057822, PMID 22673903, PMID 15489334, PMID 15632090